One subsystem of AGORA2 Staphylococcus aureus M0871, a genome-scale metabolic model of Staphylococcus aureus M0871, version 2.01: 74 reactions and 32 genes.

- N-Acetyl-beta-D-mannosaminyl-1,4-N-acetyl-D- glucosaminyldiphosphoundecaprenol + 45 CDPglycerol <-> 45 CMP + 45 H+ + Prenol-45n teichoic acid in the cytosol. CDP-glycerol polyglycerophosphate glycerophosphotransferase, encoded by unknown gene and B465_RS06915.
- 45 D-alanine + 45 ATP + Prenol-45n teichoic acid -> 45 AMP + 45 H2O + 45 Diphosphate + Prenol-45n teichoic acid-alanine substituted in the cytosol. D-alanine-polyphosphoribitol ligase, encoded by B465_RS07910 and B465_RS07915 and B465_RS07905 and B465_RS07920.
- Peptidoglycan polymer (n-1 subunits) + Prenol-45n teichoic acid-alanine substituted <-> glycerol teichoic acid (n=45), linked, D-ala substituted + Undecaprenyl phosphate in the cytosol. Teichoic acid D-alanine substituted export, encoded by (B465_RS06910 or B465_RS12805) and (B465_RS12810 or B465_RS06905).
- UDP-N-acetyl-alpha-D-glucosamine(2-) + Undecaprenyl phosphate -> UMP + Undecaprenyl diphospho N-acetyl-glucosamine in the cytosol. UDP-N-acetylglucosamine:undecaprenylphosphate N-acetylglucosamine -1-phosphate transferase (EC 2.7.8.33), encoded by B465_RS07445.
- H2O + 30 UDP-N-acetyl-D-galactosamine(2-) + 30 UDPglucose <-> minor teichoic acid (acetylgalactosamine glucose phosphate, n=30) + 30 UDP + 30 UMP in the cytosol. Minor teichoic acid synthesis (n=30), no gene assigned.
- 45 UDP-N-acetyl-D-galactosamine(2-) + 45 UDP-D-glucuronate <-> 45 H+ + teichuronic acid (GlcA + GalNac, 45 repeating unit) + 45 UDP + 45 UMP in the cytosol. teichuronic acid n=45 unlinked GalNAc-GlcA repeated, encoded by unknown genes and B465_RS04480 and unknown genes.
- UDP-N-acetylmuramoyl-L-alanyl-gamma-D-glutamyl-L-lysyl-D-alanyl-D-alanine + Undecaprenyl phosphate -> Undecaprenyl-diphospho-N-acetylmuramoyl-L-alanyl-gamma-D-glutamyl-L-lysyl-D-alanyl-D-alanine + UMP in the cytosol. phospho-N-acetylmuramoyl-pentapeptide-transferase (gamma-glutamate) (EC 2.7.8.13), encoded by B465_RS09300.
- Undecaprenyl-diphospho-N-acetylmuramoyl-L-alanyl-gamma-D-glutamyl-L-lysyl-D-alanyl-D-alanine + UDP-N-acetyl-alpha-D-glucosamine(2-) -> H+ + Undecaprenyl-diphospho-N-acetylmuramoyl-(N-acetylglucosamine)-L-alanyl-gamma-D-glutamyl-L-lysyl-D-alanyl-D-alanine + UDP in the cytosol. UDP-N-acetylglucosamine-N-acetylmuramyl-(pentapeptide)pyrophosphoryl-undecaprenol N-acetylglucosamine transferase (EC 2.4.1.227), encoded by B465_RS10470.
- ATP + Ammonium + Undecaprenyl-diphospho-N-acetylmuramoyl-(N-acetylglucosamine)-L-alanyl-gamma-D-glutamyl-L-lysyl-D-alanyl-D-alanine -> ADP + H+ + phosphate + Undecaprenyl-diphospho-N-acetylmuramoyl-(N-acetylglucosamine)-L-alanyl-D-isoglutaminyl-L-lysyl-D-alanyl-D-alanine in the cytosol. glutamine synthetase (uaaGgla) (EC 6.3.1.2), encoded by B465_RS09930.
- Undecaprenyl phosphate + UDP-N-acetylmuramoyl-L-alanyl-D-glutamyl-meso-2,6-diaminopimeloyl-D-alanyl-D-alanine -> Undecaprenyl-diphospho-N-acetylmuramoyl-L-alanyl-D-glutamyl-meso-2,6-diaminopimeloyl-D-alanyl-D-alanine + UMP in the cytosol. phospho-N-acetylmuramoyl-pentapeptide-transferase (meso-2,6-diaminopimelate) (EC 2.7.8.13), encoded by B465_RS09300.
- UDP-N-acetyl-alpha-D-glucosamine(2-) + Undecaprenyl-diphospho-N-acetylmuramoyl-L-alanyl-D-glutamyl-meso-2,6-diaminopimeloyl-D-alanyl-D-alanine -> H+ + Undecaprenyl-diphospho-N-acetylmuramoyl-(N-acetylglucosamine)-L-ala-D-glu-meso-2,6-diaminopimeloyl-D-ala-D-ala + UDP in the cytosol. UDP-N-acetylglucosamine-N-acetylmuramyl-(pentapeptide)pyrophosphoryl-undecaprenol N-acetylglucosamine transferase (EC 2.4.1.227), encoded by B465_RS10470.
- ATP + Ammonium + Undecaprenyl-diphospho-N-acetylmuramoyl-(N-acetylglucosamine)-L-ala-D-glu-meso-2,6-diaminopimeloyl-D-ala-D-ala -> ADP + H+ + phosphate + Undecaprenyl-diphospho-N-acetylmuramoyl-(N-acetylglucosamine)-L-alanyl-D-glutaminyl-meso-2,6-diaminopimeloyl-D-alanyl-D-alanine in the cytosol. glutamine synthetase (uaagmda) (EC 6.3.1.2), encoded by B465_RS09930.
- Peptidoglycan polymer (n-1 subunits) + H+ + Undecaprenyl-diphospho-N-acetylmuramoyl-(N-acetylglucosamine)-L-ala-D-glu-meso-2,6-diaminopimeloyl-D-ala-D-ala -> Peptidoglycan polymer (n subunits) + CO2 + Undecaprenyl diphosphate in the cytosol. Peptidoglycan subunit synthesis, encoded by B465_RS10615 or B465_RS11970.
- H2O + Undecaprenyl diphosphate -> H+ + phosphate + Undecaprenyl phosphate in the cytosol. undecaprenyl-diphosphatase (EC 3.6.1.27), encoded by B465_RS07130.
- Peptidoglycan polymer (n-1 subunits) + Prenol-45n teichoic acid-glucose substituted <-> glycerol teichoic acid (n=45), linked, glucose substituted + Undecaprenyl phosphate in the cytosol. Teichoic acid glucose substituted export, encoded by (B465_RS12805 or B465_RS06910) and (B465_RS06905 or B465_RS12810).
- Peptidoglycan polymer (n-1 subunits) + Prenol-45n teichoic acid <-> glycerol teichoic acid (n=45), linked, unsubstituted + Undecaprenyl phosphate in the cytosol. Teichoic acid unsubstituted export, encoded by (B465_RS06905 or B465_RS12810) and (B465_RS12805 or B465_RS06910).
- Prenol-45n teichoic acid + 45 UDPglucose <-> 45 H+ + Prenol-45n teichoic acid-glucose substituted + 45 UDP in the cytosol. Polyglycerol-phosphate alpha-glucosyltransferase, encoded by B465_RS17820 or B465_RS06550 or B465_RS06555.
- Acetyl-CoA + D-Glucosamine 1-phosphate -> N-Acetyl-D-glucosamine 1-phosphate + CoA + H+ in the cytosol. glucosamine-1-phosphate N-acetyltransferase (EC 2.3.1.157), encoded by 1213729.3.420_5_4.peg.
- ATP + Ammonium + Undecaprenyl-diphospho-N-acetylmuramoyl-(N-acetylglucosamine)-L-alanyl-D-glutamyl-L-lysyl-D-alanyl-D-alanine -> ADP + H+ + phosphate + Undecaprenyl-diphospho-N-acetylmuramoyl-(N-acetylglucosamine)-L-alanyl-D-glutaminyl-L-lysyl-D-alanyl-D-alanine in the cytosol. glutamine synthetase (uaaAgld) (EC 6.3.1.2), encoded by B465_RS09930.
- Glycerol 3-phosphate + fa6coa,Iso-C16:0 CoA Isohexadecanoyl-CoA <-> 1-hexadecanoyl-sn-glycerol 3-phosphate + CoA in the cytosol. Hexadecanoyl(palmitoyl)-glycerol-3-phosphate O-acyltransferase, encoded by B465_RS10155 and B465_RS09530.
- 1,2-Diisoheptadecanoyl-sn-glycerol + UDPglucose <-> H+ + Monoglucosyl-1,2 diisoheptadecanoylglycerol + UDP in the cytosol. isoheptadecanoyl-UDP-glucosyltransferase (monoglucosyl), encoded by B465_RS08315.
- Monoglucosyl-1,2 diisoheptadecanoylglycerol + UDPglucose <-> Diglucosyl-1,2 diisoheptadecanoylglycerol + H+ + UDP in the cytosol. isoheptadecanoyl-UDP-glucosyltransferase (diglucosyl), encoded by B465_RS08315.
- 24 CDPglycerol + Diglucosyl-1,2 diisoheptadecanoylglycerol <-> 24 CMP + 24 H+ + Isoheptadecanoyllipoteichoic acid (n=24), linked, unsubstituted in the cytosol. isoheptadecanoyl-lipoteichoic acid synthesis (n=24), linked, unsubstituted (EC 2.7.8.12), no gene assigned.
- Isoheptadecanoyllipoteichoic acid (n=24), linked, unsubstituted + 24 UDPglucose <-> 24 H+ + Isoheptadecanoyllipoteichoic acid (n=24), linked, glucose substituted + 24 UDP in the cytosol. Isoheptadecanoyl-lipoteichoic acid synthesis n=24 linked glucose substituted, encoded by B465_RS06555 or B465_RS06550 or B465_RS17820.
- 24 D-alanine + 24 ATP + Isoheptadecanoyllipoteichoic acid (n=24), linked, unsubstituted -> 24 AMP + 24 H2O + Isoheptadecanoyllipoteichoic acid (n=24), linked, D-alanine substituted + 24 Diphosphate in the cytosol. Isoheptadecanoyl-lipoteichoic acid synthesis n=24 unlinked D-alanine substituted, encoded by B465_RS07920.
- Isoheptadecanoyllipoteichoic acid (n=24), linked, unsubstituted + 24 UDP-N-acetyl-alpha-D-glucosamine(2-) <-> 24 H+ + Isoheptadecanoyllipoteichoic acid (n=24), linked, N-acetyl-D-glucosamine + 24 UDP in the cytosol. isoheptadecanoyl-lipoteichoic acid synthesis (n=24), linked, N-acetylglucosamine substituted (EC 2.7.8.-), encoded by B465_RS07445.
- 1,2-Diisopentadecanoyl-sn-glycerol + UDPglucose <-> H+ + Monoglucosyl-1,2 diisopentadecanoylglycerol + UDP in the cytosol. isopentadecanoyl-UDP-glucosyltransferase (monoglucosyl), encoded by B465_RS08315.
- Monoglucosyl-1,2 diisopentadecanoylglycerol + UDPglucose <-> Diglucosyl-1,2 diisopentadecanoylglycerol + H+ + UDP in the cytosol. isopentadecanoyl-UDP-glucosyltransferase (diglucosyl), encoded by B465_RS08315.
- 1,2-Diisotetradecanoyl-sn-glycerol + UDPglucose <-> H+ + Monoglucosyl-1,2 diisotetradecanoylglycerol + UDP in the cytosol. isotetradecanoyl-UDP-glucosyltransferase (monoglucosyl), encoded by B465_RS08315.
- Monoglucosyl-1,2 diisotetradecanoylglycerol + UDPglucose <-> Diglucosyl-1,2 diisotetradecanoylglycerol + H+ + UDP in the cytosol. isotetradecanoyl-UDP-glucosyltransferase (diglucosyl), encoded by B465_RS08315.
- 1,2-Diisohexadecanoyl-sn-glycerol + UDPglucose <-> H+ + Monoglucosyl-1,2 diisohexadecanoylglycerol + UDP in the cytosol. isohexadecanoyl-UDP-glucosyltransferase (monoglucosyl), encoded by B465_RS08315.
- Monoglucosyl-1,2 diisohexadecanoylglycerol + UDPglucose <-> Diglucosyl-1,2 diisohexadecanoylglycerol + H+ + UDP in the cytosol. isohexadecanoyl-UDP-glucosyltransferase (diglucosyl), encoded by B465_RS08315.
- 1,2-Diacyl-sn-glycerol (ditetradecanoyl, n-C14:0) + UDPglucose <-> H+ + Monoglucosyl-1,2 dimyristoylglycerol + UDP in the cytosol. Myristoyl-UDP-glucosyltransferase monoglucosyl, encoded by B465_RS08315.
- Monoglucosyl-1,2 dimyristoylglycerol + UDPglucose <-> Diglucosyl-1,2 dimyristoylglycerol + H+ + UDP in the cytosol. Myristoyl-UDP-glucosyltransferase diglucosyl, encoded by B465_RS08315.
- D-Glucosamine 1-phosphate <-> D-Glucosamine 6-phosphate in the cytosol. phosphoglucosamine mutase (EC 5.4.2.10), encoded by 1213729.3.2043_3.peg or 1213729.3.2371_3.peg.
- 1,2-Diacyl-sn-glycerol (dihexadecanoyl, n-C16:0) + UDPglucose <-> H+ + Monoglucosyl-1,2 dipalmitoylglycerol + UDP in the cytosol. Palmitoyl-UDP-glucosyltransferase monoglucosyl, encoded by B465_RS08315.
- Monoglucosyl-1,2 dipalmitoylglycerol + UDPglucose <-> Diglucosyl-1,2 dipalmitoylglycerol + H+ + UDP in the cytosol. Palmitoyl-UDP-glucosyltransferase diglucosyl, encoded by B465_RS08315.
- Glycerol 3-phosphate + Stearoyl-CoA (n-C18:0CoA) -> 1-octadecanoyl-sn-glycerol 3-phosphate + CoA in the cytosol. Stearoyl-glycerol-3-phosphate O-acyltransferase, encoded by B465_RS10155 and B465_RS09530.
- 1,2-Diacyl-sn-glycerol (dioctadecanoyl, n-C18:0) + UDPglucose -> H+ + Monoglucosyl-1,2 distearoylglycerol + UDP in the cytosol. Stearoyl-UDP-glucosyltransferase monoglucosyl, encoded by B465_RS08315.
- Monoglucosyl-1,2 distearoylglycerol + UDPglucose -> Diglucosyl-1,2 distearoylglycerol + H+ + UDP in the cytosol. Stearoyl-UDP-glucosyltransferase diglucosyl, encoded by B465_RS08315.
- 24 CDPglycerol + Diglucosyl-1,2 distearoylglycerol <-> 24 CMP + 24 H+ + Stearoyllipoteichoic acid (n=24), linked, unsubstituted in the cytosol. stearoyl-lipoteichoic acid synthesis (n=24), linked, unsubstituted (EC 2.7.8.12), no gene assigned.
- Stearoyllipoteichoic acid (n=24), linked, unsubstituted + 24 UDPglucose <-> 24 H+ + Stearoyllipoteichoic acid (n=24), linked, glucose substituted + 24 UDP in the cytosol. Stearoyl-lipoteichoic acsd synthesis n=24 linked glucose substituted, encoded by B465_RS06555 or B465_RS06550 or B465_RS17820.
- 24 D-alanine + 24 ATP + Stearoyllipoteichoic acid (n=24), linked, unsubstituted -> 24 AMP + 24 H2O + 24 Diphosphate + Stearoyllipoteichoic acid (n=24), linked, D-alanine substituted in the cytosol. Stearoyl-lipoteichoic acid synthesis n=24 unlinked D-alanine substituted, encoded by B465_RS07920.
- Stearoyllipoteichoic acid (n=24), linked, unsubstituted + 24 UDP-N-acetyl-alpha-D-glucosamine(2-) <-> 24 H+ + Stearoyllipoteichoic acid (n=24), linked, N-acetyl-D-glucosamine + 24 UDP in the cytosol. stearoyl-lipoteichoic acid synthesis (n=24), linked, N-acetylglucosamine substituted (EC 2.7.8.-), encoded by B465_RS07445.
- Glycerol 3-phosphate + Tetradecanoyl-CoA (n-C14:0CoA) <-> 1-tetradecanoyl-sn-glycerol 3-phosphate + CoA in the cytosol. Tetradecanoyl-CoA(myristoyl)-glycerol-3-phosphate O-acyltransferase, encoded by B465_RS09530 and B465_RS10155.
- 24 CDPglycerol + Diglucosyl-1,2 dianteisoheptadecanoylglycerol <-> Anteisoheptadecanoyllipoteichoic acid (n=24), linked, unsubstituted + 24 CMP + 24 H+ in the cytosol. anteisoheptadecanoyl-lipoteichoic acid synthesis (n=24), linked, unsubstituted (EC 2.7.8.12), no gene assigned.
- Anteisoheptadecanoyllipoteichoic acid (n=24), linked, unsubstituted + 24 UDPglucose <-> Anteisoheptadecanoyllipoteichoic acid (n=24), linked, glucose substituted + 24 H+ + 24 UDP in the cytosol. Anteisoheptadecanoyl-lipoteichoic acid synthesis n=24 linked glucose substituted, encoded by B465_RS06550 or B465_RS17820 or B465_RS06555.
- Anteisoheptadecanoyllipoteichoic acid (n=24), linked, unsubstituted + 24 D-alanine + 24 ATP -> Anteisoheptadecanoyllipoteichoic acid (n=24), linked, D-alanine substituted + 24 AMP + 24 H2O + 24 Diphosphate in the cytosol. Anteisoheptadecanoyl-lipoteichoic acid synthesis n=24 unlinked D-alanine substituted, encoded by B465_RS07920.
- Anteisoheptadecanoyllipoteichoic acid (n=24), linked, unsubstituted + 24 UDP-N-acetyl-alpha-D-glucosamine(2-) <-> Anteisoheptadecanoyllipoteichoic acid (n=24), linked, N-acetyl-D-glucosamine + 24 H+ + 24 UDP in the cytosol. anteisoheptadecanoyl-lipoteichoic acid synthesis (n=24), linked, N-acetylglucosamine substituted (EC 2.7.8.-), encoded by B465_RS07445.
- Myristoyllipoteichoic acid (n=24), linked, unsubstituted + 24 UDPglucose <-> 24 H+ + Myristoyllipoteichoic acid (n=24), linked, glucose substituted + 24 UDP in the cytosol. Myristoyl-lipoteichoic acid synthesis n=24 linked glucose substituted, encoded by B465_RS06550 or B465_RS17820 or B465_RS06555.
- Palmitoyllipoteichoic acid (n=24), linked, unsubstituted + 24 UDPglucose <-> 24 H+ + Palmitoyllipoteichoic acid (n=24), linked, glucose substituted + 24 UDP in the cytosol. Palmitoyl-lipoteichoic acid synthesis n=24 linked glucose substituted, encoded by B465_RS17820 or B465_RS06550 or B465_RS06555.
- Anteisopentadecanoyllipoteichoic acid (n=24), linked, unsubstituted + 24 UDPglucose <-> Anteisopentadecanoyllipoteichoic acid (n=24), linked, glucose substituted + 24 H+ + 24 UDP in the cytosol. Anteisopentadecanoyl-lipoteichoic acid synthesis n=24 linked glucose substituted, encoded by B465_RS06555 or B465_RS17820 or B465_RS06550.
- Isotetradecanoyllipoteichoic acid (n=24), linked, unsubstituted + 24 UDPglucose <-> 24 H+ + Isotetradecanoyllipoteichoic acid (n=24), linked, glucose substituted + 24 UDP in the cytosol. Isotetradecanoyl-lipoteichoic acid synthesis n=24 linked glucose substituted, encoded by B465_RS06550 or B465_RS17820 or B465_RS06555.
- Isopentadecanoyllipoteichoic acid (n=24), linked, unsubstituted + 24 UDPglucose <-> 24 H+ + Isopentadecanoyllipoteichoic acid (n=24), linked, glucose substituted + 24 UDP in the cytosol. Isopentadecanoyl-lipoteichoic acid synthesis n=24 linked glucose substituted, encoded by B465_RS06555 or B465_RS06550 or B465_RS17820.
- Isohexadecanoyllipoteichoic acid (n=24), linked, unsubstituted + 24 UDPglucose <-> 24 H+ + Isohexadecanoyllipoteichoic acid (n=24), linked, glucose substituted + 24 UDP in the cytosol. Isohexadecanoyl-lipoteichoic acid synthesis n=24 linked glucose substituted, encoded by B465_RS06550 or B465_RS17820 or B465_RS06555.
- 24 D-alanine + 24 ATP + Myristoyllipoteichoic acid (n=24), linked, unsubstituted -> 24 AMP + 24 H2O + Myristoyllipoteichoic acid (n=24), linked, D-alanine substituted + 24 Diphosphate in the cytosol. Myristoyl-lipoteichoic acid synthesis n=24 unlinked D-alanine substituted, encoded by B465_RS07920.
- 24 D-alanine + 24 ATP + Palmitoyllipoteichoic acid (n=24), linked, unsubstituted -> 24 AMP + 24 H2O + Palmitoyllipoteichoic acid (n=24), linked, D-alanine substituted + 24 Diphosphate in the cytosol. Palmitoyl-lipoteichoic acid synthesis n=24 unlinked D-alanine substituted, encoded by B465_RS07920.
- Anteisopentadecanoyllipoteichoic acid (n=24), linked, unsubstituted + 24 D-alanine + 24 ATP -> Anteisopentadecanoyllipoteichoic acid (n=24), linked, D-alanine substituted + 24 AMP + 24 H2O + 24 Diphosphate in the cytosol. Anteisopentadecanoyl-lipoteichoic acid synthesis n=24 unlinked D-alanine substituted, encoded by B465_RS07920.
- 24 D-alanine + 24 ATP + Isotetradecanoyllipoteichoic acid (n=24), linked, unsubstituted -> 24 AMP + 24 H2O + Isotetradecanoyllipoteichoic acid (n=24), linked, D-alanine substituted + 24 Diphosphate in the cytosol. Isotetradecanoyl-lipoteichoic acid synthesis n=24 unlinked D-alanine substituted, encoded by B465_RS07920.
- 24 D-alanine + 24 ATP + Isopentadecanoyllipoteichoic acid (n=24), linked, unsubstituted -> 24 AMP + 24 H2O + Isopentadecanoyllipoteichoic acid (n=24), linked, D-alanine substituted + 24 Diphosphate in the cytosol. Isopentadecanoyl-lipoteichoic acid synthesis n=24 unlinked D-alanine substituted, encoded by B465_RS07920.
- 24 D-alanine + 24 ATP + Isohexadecanoyllipoteichoic acid (n=24), linked, unsubstituted -> 24 AMP + 24 H2O + Isohexadecanoyllipoteichoic acid (n=24), linked, D-alanine substituted + 24 Diphosphate in the cytosol. Isohexadecanoyl-lipoteichoic acid synthesis n=24 unlinked D-alanine substituted, encoded by B465_RS07920.
- Myristoyllipoteichoic acid (n=24), linked, unsubstituted + 24 UDP-N-acetyl-alpha-D-glucosamine(2-) <-> 24 H+ + Myristoyllipoteichoic acid (n=24), linked, N-acetyl-D-glucosamine + 24 UDP in the cytosol. myristoyl-lipoteichoic acid synthesis (n=24), linked, N-acetylglucosamine substituted (EC 2.7.8.-), encoded by B465_RS07445.
- Palmitoyllipoteichoic acid (n=24), linked, unsubstituted + 24 UDP-N-acetyl-alpha-D-glucosamine(2-) <-> 24 H+ + Palmitoyllipoteichoic acid (n=24), linked, N-acetyl-D-glucosamine + 24 UDP in the cytosol. palmitoyl-lipoteichoic acid synthesis (n=24), linked, N-acetylglucosamine substituted (EC 2.7.8.-), encoded by B465_RS07445.
- Anteisopentadecanoyllipoteichoic acid (n=24), linked, unsubstituted + 24 UDP-N-acetyl-alpha-D-glucosamine(2-) <-> Anteisopentadecanoyllipoteichoic acid (n=24), linked, N-acetyl-D-glucosamine + 24 H+ + 24 UDP in the cytosol. anteisopentadecanoyl-lipoteichoic acid synthesis (n=24), linked, N-acetylglucosamine substituted (EC 2.7.8.-), encoded by B465_RS07445.
- Isotetradecanoyllipoteichoic acid (n=24), linked, unsubstituted + 24 UDP-N-acetyl-alpha-D-glucosamine(2-) <-> 24 H+ + Isotetradecanoyllipoteichoic acid (n=24), linked, N-acetyl-D-glucosamine + 24 UDP in the cytosol. isotetradecanoyl-lipoteichoic acid synthesis (n=24), linked, N-acetylglucosamine substituted (EC 2.7.8.-), encoded by B465_RS07445.
- Isopentadecanoyllipoteichoic acid (n=24), linked, unsubstituted + 24 UDP-N-acetyl-alpha-D-glucosamine(2-) <-> 24 H+ + Isopentadecanoyllipoteichoic acid (n=24), linked, N-acetyl-D-glucosamine + 24 UDP in the cytosol. isopentadecanoyl-lipoteichoic acid synthesis (n=24), linked, N-acetylglucosamine substituted (EC 2.7.8.-), encoded by B465_RS07445.
- Isohexadecanoyllipoteichoic acid (n=24), linked, unsubstituted + 24 UDP-N-acetyl-alpha-D-glucosamine(2-) <-> 24 H+ + Isohexadecanoyllipoteichoic acid (n=24), linked, N-acetyl-D-glucosamine + 24 UDP in the cytosol. isohexadecanoyl-lipoteichoic acid synthesis (n=24), linked, N-acetylglucosamine substituted (EC 2.7.8.-), encoded by B465_RS07445.
- H+ + NADPH + UDP-N-acetyl-3-O-(1-carboxyvinyl)-D-glucosamine -> NADP+ + UDP-N-acetylmuramate in the cytosol. UDP-N-acetylenolpyruvoylglucosamine reductase (EC 1.1.1.158), encoded by B465_RS07400.
- L-alanine + ATP + UDP-N-acetylmuramate -> ADP + H+ + phosphate + UDP-N-acetylmuramoyl-L-alanine in the cytosol. UDP-N-acetylmuramoyl-L-alanine synthetase (EC 6.3.2.8), encoded by B465_RS12020.
- ATP + D-Glutamate + UDP-N-acetylmuramoyl-L-alanine -> ADP + H+ + phosphate + UDP-N-acetylmuramoyl-L-alanyl-D-glutamate in the cytosol. UDP-N-acetylmuramoyl-L-alanyl-D-glutamate synthetase (EC 6.3.2.9), encoded by B465_RS09305.
- meso-2,6-Diaminoheptanedioate + ATP + UDP-N-acetylmuramoyl-L-alanyl-D-glutamate -> ADP + H+ + phosphate + UDP-N-acetylmuramoyl-L-alanyl-D-gamma-glutamyl-meso-2,6-diaminopimelate in the cytosol. UDP-N-acetylmuramoyl-L-alanyl-D-glutamyl-meso-2,6-diaminopimelate synthetase (EC 6.3.2.13), no gene assigned.
- D-Alanyl-D-alanine + ATP + UDP-N-acetylmuramoyl-L-alanyl-D-gamma-glutamyl-meso-2,6-diaminopimelate -> ADP + H+ + phosphate + UDP-N-acetylmuramoyl-L-alanyl-D-glutamyl-meso-2,6-diaminopimeloyl-D-alanyl-D-alanine in the cytosol. UDP-N-acetylmuramoyl-L-alanyl-D-glutamyl-meso-2,6-diaminopimeloyl-D-alanyl-D-alanine synthetase (EC 6.3.2.15), no gene assigned.
- Farnesyl diphosphate + 8 Isopentenyl diphosphate -> 8 Diphosphate + Undecaprenyl diphosphate in the cytosol. Undecaprenyl diphosphate synthase (EC 2.5.1.31), encoded by B465_RS09690.
- 2-Octaprenyl-6-methoxy-1,4-benzoquinone + S-Adenosyl-L-methionine -> 2-Octaprenyl-3-methyl-6-methoxy-1,4-benzoquinone + S-Adenosyl-L-homocysteine + H+ in the cytosol. URFGTT (EC 2.1.1.-), encoded by 1213729.3.1332_13.peg or 1213729.3.214_13.peg.

Genes: B465_RS07445, B465_RS07910, B465_RS07915, B465_RS07905, B465_RS07920, B465_RS06915, 1213729.3.420_5_4.peg, B465_RS09930, B465_RS10155, B465_RS09530, B465_RS08315, B465_RS09300, B465_RS10615, B465_RS11970, 1213729.3.2043_3.peg, 1213729.3.2371_3.peg, B465_RS17820, B465_RS06550, B465_RS06555, B465_RS06910, B465_RS12805, B465_RS12810, B465_RS06905, B465_RS04480, B465_RS10470, B465_RS09305, B465_RS12020, B465_RS07400, B465_RS07130, B465_RS09690, 1213729.3.1332_13.peg, 1213729.3.214_13.peg

Subsystem: Cell wall biosynthesis